One subsystem of 1950397.0 (lanl/friendlyNets), a genome-scale metabolic model of Bacteroidales bacterium UBA1219: 18 reactions and 11 genes.
The model file names no subsystems; reactions are grouped by the subsystem or pathway that their identifiers have in BiGG, VMH, KEGG or MetaCyc, so a group may be only a fragment of its pathway.

- Propionyl-CoA + ATP + H2CO3 -> D-methylmalonyl-CoA + ADP + Phosphate + H+ in the cytosol. Propanoyl-CoA:carbon-dioxide ligase (ADP-forming) (EC 6.4.1.3), encoded by MDA3823438.1 or MDA3823136.1.
- L-methylmalonyl-CoA <-> D-methylmalonyl-CoA in the cytosol. Methylmalonyl-CoA epimerase (EC 5.1.99.1), encoded by MDA3823480.1.
- Dihydrolipoamide + Isobutyryl-CoA <-> CoA + S-(2-Methylpropionyl)-dihydrolipoamide in the cytosol. 2-methylpropanoyl-CoA:enzyme N6-(dihydrolipoyl)lysine S-(2-methylpropanoyl)transferase (EC 2.3.1.168), encoded by MDA3823079.1.
- Lipoamide + 2-Methyl-1-hydroxypropyl-TPP <-> TPP + S-(2-Methylpropionyl)-dihydrolipoamide in the cytosol. rxn07431 (EC 1.2.4.4), encoded by MDA3822475.1 and MDA3822475.1.
- 3MOP + TPP + H+ -> 2-Methyl-1-hydroxybutyl-TPP + CO2 in the cytosol. rxn07434 (EC 1.2.4.4), encoded by MDA3822475.1 and MDA3822475.1.
- Lipoamide + 2-Methyl-1-hydroxybutyl-TPP <-> S-(2-Methylbutanoyl)-dihydrolipoamide-E + TPP in the cytosol. rxn07435 (EC 1.2.4.4), encoded by MDA3822475.1 and MDA3822475.1.
- 3-Methyl-1-hydroxybutyl-TPP + Lipoamide <-> S-(3-Methylbutanoyl)-dihydrolipoamide-E + TPP in the cytosol. rxn07433 (EC 1.2.4.4), encoded by MDA3822475.1 and MDA3822475.1.
- TPP + H+ + 3-Methyl-2-oxobutanoate -> CO2 + 2-Methyl-1-hydroxypropyl-TPP in the cytosol. rxn07430 (EC 1.2.4.4), encoded by MDA3822475.1 and MDA3822475.1.
- TPP + H+ + 4MOP -> CO2 + 3-Methyl-1-hydroxybutyl-TPP in the cytosol. rxn07432 (EC 1.2.4.4), encoded by MDA3822475.1 and MDA3822475.1.
- Isovaleryl-CoA + Dihydrolipoamide <-> CoA + S-(3-Methylbutanoyl)-dihydrolipoamide-E in the cytosol. 3-methylbutanoyl-CoA:enzyme N6-(dihydrolipoyl)lysine S-(3-methylbutanoyl)transferase (EC 2.3.1.168), encoded by MDA3823079.1.
- 2-Methylbutyryl-CoA + Dihydrolipoamide <-> CoA + S-(2-Methylbutanoyl)-dihydrolipoamide-E in the cytosol. (S)-2-methylbutanoyl-CoA:enzyme N6-(dihydrolipoyl)lysine S-(2-methylbutanoyl)transferase (EC 2.3.1.168), encoded by MDA3823079.1.
- HMG-CoA <-> 3-Methylglutaconyl-CoA + H2O in the cytosol. (S)-3-Hydroxy-3-methylglutaryl-CoA hydro-lyase (trans-3-methylglutaconyl-CoA-forming) (EC 4.2.1.18), encoded by MDA3823534.1.
- L-Isoleucine + 2-Oxoglutarate <-> L-Glutamate + 3MOP in the cytosol. L-Isoleucine:2-oxoglutarate aminotransferase (EC 2.6.1.42), encoded by MDA3822937.1.
- L-Valine + 2-Oxoglutarate <-> L-Glutamate + 3-Methyl-2-oxobutanoate in the cytosol. L-Valine:2-oxoglutarate aminotransferase (EC 2.6.1.42, 2.6.1.6), encoded by MDA3822937.1.
- 2-Oxoglutarate + L-Leucine <-> 4MOP + L-Glutamate in the cytosol. L-Leucine:2-oxoglutarate aminotransferase (EC 2.6.1.42, 2.6.1.6, 2.6.1.67), encoded by MDA3822937.1.
- L-methylmalonyl-CoA <-> Succinyl-CoA in the cytosol. (R)-Methylmalonyl-CoA CoA-carbonylmutase (EC 5.4.99.2), encoded by MDA3823738.1 or MDA3823739.1.
- Dimethylacryloyl-CoA + ATP + H2CO3 -> ADP + Phosphate + H+ + 3-Methylglutaconyl-CoA in the cytosol. 3-Methylcrotonoyl-CoA:carbon-dioxide ligase (ADP-forming) (EC 6.4.1.4), encoded by MDA3823533.1.
- Acetyl-CoA + Propionyl-CoA <-> 2-Methylacetoacetyl-CoA + CoA in the cytosol. acetyl-CoA:propanoyl-CoA 2-C-acetyltransferase (EC 2.3.1.16, 2.3.1.9), encoded by MDA3822261.1.

Subsystem: Valine, leucine and isoleucine degradation